One subsystem of Path2Models BMID000000142549, a genome-scale metabolic model of Streptococcus parasanguinis FW213: 9 reactions and 7 genes.
The model assigns no subsystems; reactions are grouped by the KEGG pathway of their KEGG reaction, so a group may be only a fragment of its pathway. Arrows are two-way because the pipeline did not curate directions.

- 2 H(+) + 3 H2O + 3 NADP(+) + hydrogen selenide <-> 5 H(+) + selenous acid + 3 NADPH in the intracellular. Hydrogen selenide:NADP+ oxidoreductase (EC 1.8.1.2, 1.8.1.9), encoded by Spaf_0208 or Spaf_0772.
- diphosphate(3-) + AMP + Sem-tRNA(Met) <-> L-selenomethionine + ATP + tRNA(Met) in the intracellular. Selenomethionine:tRNAMet ligase (AMP-forming) (EC 6.1.1.10), encoded by Spaf_0618.
- 5 H(+) + L-selenomethionine + tetrahydropteroyltri-L-glutamate(4-) <-> 5 H(+) + selenohomocysteine + 5-methyltetrahydropteroyltri-L-glutamate(4-) in the intracellular. 5-methyltetrahydropteroyltri-L-glutamate:L-selenohomocysteine Se-methyltransferase (EC 2.1.1.13, 2.1.1.14), encoded by Spaf_1726.
- 2 H(+) + NH4(+) + pyruvate + selenohomocysteine <-> 2 H(+) + L-selenocystathionine + H2O in the intracellular. Selenocystathionine L-homocysteine-lyase (deaminating) (EC 4.4.1.8), encoded by Spaf_1548.
- H(+) + O-phosphonato-L-homoserine(2-) + L-selenocysteine zwitterion <-> H(+) + L-selenocystathionine + phosphate in the intracellular. O-phosphorylhomoserine:selenocysteine Se-(3-amino-3-carboxypropyl)transferase (EC 2.5.1.-, 2.5.1.48), encoded by Spaf_1549.
- H(+) + L-selenocystathionine + succinate(2-) <-> L-selenocysteine zwitterion + O-succinyl-L-homoserinate(1-) in the intracellular. O4-succinyl-L-homoserine:L-selenocysteine Se-(3-amino-3-carboxypropyl)transferase (EC 2.5.1.48), encoded by Spaf_1549.
- H(+) + L-alanine zwitterion + an oxidized electron acceptor + hydrogen selenide <-> AH2 + L-selenocysteine zwitterion in the intracellular. L-selenocysteine selenide-lyase (L-alanine-forming) (EC 4.4.1.16), encoded by Spaf_0525.
- H2O + Se-methyl-L-selenocysteine zwitterion <-> NH4(+) + pyruvate + methylselenol in the intracellular. Se-methyl-L-selenocysteine methaneselenol-lyase (deaminating; pyruvate-forming) (EC 4.4.1.16), encoded by Spaf_0525.
- 2 H2O + 2 NADP(+) + methylselenol <-> 2 H(+) + Methylselenic acid + 2 NADPH in the intracellular. methaneselenol:NADP+ oxidoreductase (EC 1.8.1.9), encoded by Spaf_0208 or Spaf_0772.

Subsystem: Selenocompound metabolism